One subsystem of AGORA2 Edwardsiella tarda C07 087, a genome-scale metabolic model of Edwardsiella tarda C07 087, version 2.01: 6 reactions and 12 genes.

reaction | equation | compartment | EC | gene rule | PMID
Acetyl-CoA:acetoacetyl-CoA transferase, reversible | Acetoacetyl-CoA + Acetate ⇌ Acetoacetate + Acetyl-CoA | cytosol | 2.8.3.8 | (ETAC_RS09215 or ETAC_RS10040) and (ETAC_RS10045 or ETAC_RS09220) | -
(R)-3-Hydroxybutanoate:NAD+ oxidoreductase | (R)-3-hydroxybutyrate + NAD+ ⇌ Acetoacetate + H+ + NADH | cytosol | 1.1.1.30 | (WP_015461589.1 or ETAC_RS10035 or ETAC_RS08805) or WP_041692875.1 | -
Acetyl-CoA:butyrate-CoA transferase, reversible | Acetate + Butanoyl-CoA ⇌ Acetyl-CoA + Butyrate | cytosol | 2.8.3.8 | (ETAC_RS09220 or ETAC_RS10045) and (ETAC_RS10040 or ETAC_RS09215) | -
Hydroxymethylglutaryl-CoA lyase | Hydroxymethylglutaryl-CoA → Acetoacetate + Acetyl-CoA | cytosol | 4.1.3.4 | ETAC_RS09310 or WP_051065049.1 | -
succinate-semialdehyde dehydrogenase (NAD), reversible | H2O + NAD+ + Succinic semialdehyde ⇌ 2 H+ + NADH + Succinate | cytosol | 1.2.1.16, 1.2.1.24 | WP_015461433.1 | -
succinate-semialdehyde dehydrogenase (NADP), reversible | H2O + NADP+ + Succinic semialdehyde ⇌ 2 H+ + NADPH + Succinate | cytosol | 1.2.1.16 | ETAC_RS02840 | -

Subsystem: Butanoate metabolism